AGORA2 Cutibacterium acnes TypeIA2 P acn17: Folate metabolism
Organism: Cutibacterium acnes TypeIA2 P acn17
30 reactions and 30 genes.

1. 4-amino-4-deoxychorismate synthase (ADCS), EC 2.6.1.85
   chorismate + L-glutamine => 4-amino-4-deoxychorismate + L-glutamate  (cytosol)
   Genes: 1114967.3.2029_21_22.peg or 1114967.3.2029_21_22.peg

2. 4-aminobenzoate synthase (ADCL), EC 4.1.3.38
   4-amino-4-deoxychorismate => 4-Aminobenzoate + H+ + Pyruvate  (cytosol)
   Genes: 1114967.3.2315.peg

3. dihydropteroate synthase (DHPS), EC 2.5.1.15
   2-Amino-4-hydroxy-6-hydroxymethyl-7,8-dihydropteridine + 4-Aminobenzoate => Dihydropteroate + H2O  (cytosol)
   Genes: (TIA2EST22_RS01400 or WP_002517047.1) or WP_002516846.1

4. dihydrofolate synthase (DHFS), EC 6.3.2.12
   ATP + Dihydropteroate + L-glutamate => ADP + 7,8-Dihydrofolate + H+ + phosphate  (cytosol)
   Genes: 1114967.3.867_11_19.peg

5. dihydrofolate reductase (DHFOR2), EC 1.5.1.3
   7,8-Dihydrofolate + NADP+ <=> Folate + NADPH  (cytosol)
   Genes: TIA2EST22_RS08270

6. Dihydrofolate Reductase (DHFR), EC 1.5.1.3
   7,8-Dihydrofolate + H+ + NADPH <=> NADP+ + 5,6,7,8-Tetrahydrofolate  (cytosol)
   Genes: 1114967.3.1719_12.peg

7. 5-Formyltetrahydrofolate:L-glutamate N-formiminotransferase (5MTHFGLUNFT)
   5-formyltetrahydrofolate(2-) + L-glutamate <=> H+ + N-Formyl-L-glutamate + 5,6,7,8-Tetrahydrofolate  (cytosol)
   Genes: WP_002517988.1 or TIA2EST22_RS05945

8. TetrahydrofolateL-glutamate gamma-ligase (ADP-forming) (FPGS_tm), EC 6.3.2.17
   ATP + L-glutamate + 5,6,7,8-Tetrahydrofolate => ADP + H+ + phosphate + Tetrahydrofolyl-[Glu](2)  (cytosol)
   Genes: 1114967.3.867_11_19.peg

9. Formate-Tetrahydrofolate Ligase (FTHFL), EC 6.3.2.17
   ATP + Formate + 5,6,7,8-Tetrahydrofolate => 10-Formyltetrahydrofolate + ADP + phosphate  (cytosol)
   Genes: WP_032496461.1 or TIA2EST22_RS00235

10. Folylpolyglutamate Synthetase (10Fthf) (FPGS7), EC 6.3.2.17
   10-Formyltetrahydrofolate + ATP + 4 L-glutamate => 10-formyltetrahydrofolate-[Glu](5) + ADP + 3 H2O + H+ + phosphate  (cytosol)
   Genes: TIA2EST22_RS04135 and TIA2EST22_RS04135

11. formyltetrahydrofolate deformylase (FTHFD), EC 3.5.1.10
   10-Formyltetrahydrofolate + H2O => Formate + H+ + 5,6,7,8-Tetrahydrofolate  (cytosol)
   Genes: WP_002516034.1 or TIA2EST22_RS08610

12. Glutamate formiminotransferase (EC 2.1.2.5) @ Glutamate formyltransferase (GLUFORT)
   5-Formiminotetrahydrofolate + L-glutamate <=> N-Formimidoyl-L-glutamate + H+ + 5,6,7,8-Tetrahydrofolate  (cytosol)
   Genes: WP_002517988.1 or TIA2EST22_RS05945

13. Glycine Cleavage System (GLYCL), EC 2.1.2.10
   Glycine + NAD+ + 5,6,7,8-Tetrahydrofolate => CO2 + 5,10-Methylenetetrahydrofolate + NADH + Ammonium  (cytosol)
   Genes: WP_002515979.1 or TIA2EST22_RS08655

14. methylenetetrahydrofolate reductase NADPH2 (METFR), EC 1.5.1.20
   5-Methyltetrahydrofolate + NADP+ <=> 2 H+ + 5,10-Methylenetetrahydrofolate + NADPH  (cytosol)

15. Methylenetetrahydrofolate Dehydrogenase (NADP) (MTHFD), EC 1.5.1.5
   5,10-Methylenetetrahydrofolate + NADP+ <=> 5,10-Methenyltetrahydrofolate + NADPH  (cytosol)
   Genes: TIA2EST22_RS08630 and TIA2EST22_RS08630

16. aminomethyltransferase (FOMETR)
   5-formyltetrahydrofolate(2-) + H+ <=> H2O + 5,10-Methenyltetrahydrofolate  (cytosol)
   Genes: TIA2EST22_RS08655 or WP_002515979.1

17. Methenyltetrahydrofolate Cyclohydrolase (MTHFC), EC 3.5.4.9
   H2O + 5,10-Methenyltetrahydrofolate <=> 10-Formyltetrahydrofolate + H+  (cytosol)
   Genes: (WP_032496461.1 or TIA2EST22_RS00235) or (TIA2EST22_RS08630 and TIA2EST22_RS08630)

18. rxn03005 (THFHL)
   N2-Formyl-N1-(5-phospho-D-ribosyl)glycinamide + 2 H+ + 5,6,7,8-Tetrahydrofolate <=> N1-(5-Phospho-D-ribosyl)glycinamide + H2O + 5,10-Methenyltetrahydrofolate  (cytosol)
   Genes: WP_002515979.1 or TIA2EST22_RS08655

19. dihydropteroate synthase (FOLD3), EC 2.5.1.15
   2-Amino-4-hydroxy-6-hydroxymethyl-7,8-dihydropteridine diphosphate + 4-Aminobenzoate => Dihydropteroate + Diphosphate  (cytosol)
   Genes: 1114967.3.295.peg

20. alkaline phosphatase (Dihydroneopterin) (AKP1), EC 3.1.3.1
   7,8-dihydroneopterin 3-triphosphate(4-) + 3 H2O => Dihydroneopterin + 2 H+ + 3 phosphate  (cytosol)
   Genes: WP_002515940.1 or WP_002515873.1 or WP_002524882.1 or WP_002515785.1

21. dihydroneopterin aldolase (DHNPA), EC 4.1.2.25
   Dihydroneopterin => 2-Amino-4-hydroxy-6-hydroxymethyl-7,8-dihydropteridine + glycolaldehyde  (cytosol)
   Genes: 1114967.3.296_7.peg

22. 2-amino-4-hydroxy-6-hydroxymethyldihydropteridine diphosphokinase (HPPK), EC 2.7.6.3
   2-Amino-4-hydroxy-6-hydroxymethyl-7,8-dihydropteridine + ATP => 2-Amino-4-hydroxy-6-hydroxymethyl-7,8-dihydropteridine diphosphate + AMP + H+  (cytosol)
   Genes: 1114967.3.297.peg

23. Meso-diaminopimelate D-dehydrogenase (DAPMDH), EC 1.4.1.16
   meso-2,6-Diaminoheptanedioate + H2O + NADP+ <=> H+ + L-2-Amino-6-oxopimelate + NADPH + Ammonium  (cytosol)
   Genes: 1114967.3.1310.peg

24. Dihydroneopterin triphosphate pyrophosphatase (DNTPPA), EC 3.6.1.-
   7,8-dihydroneopterin 3-triphosphate(4-) + H2O => Dihydroneopterin monophosphate + H+ + Diphosphate  (cytosol)

25. Dihydroneopterin monophosphate dephosphorylase (DNMPPA), EC 3.6.1.-
   Dihydroneopterin monophosphate + H2O => Dihydroneopterin + phosphate  (cytosol)

26. 5-Formethyltetrahydrofolate Cyclo-Ligase (FTHFCL), EC 6.3.3.2
   5-formyltetrahydrofolate(2-) + ATP => ADP + 5,10-Methenyltetrahydrofolate + phosphate  (cytosol)
   Genes: (WP_002517401.1 or TIA2EST22_RS02465) or TIA2EST22_RS10790

27. GTP 7, 8-8, 9-Dihydrolase (r0120), EC 3.5.4.16
   GTP + H2O => Formamidopyrimidine nucleoside triphosphate  (cytosol)
   Genes: TIA2EST22_RS01360

28. Formamidopyrimidine Nucleoside Triphosphate 7, 8-8, 9-Dihydrolase (r0775), EC 3.5.4.16
   Formamidopyrimidine nucleoside triphosphate + H2O => 2,5-Diaminopyrimidine nucleoside triphosphate + Formate + H+  (cytosol)
   Genes: TIA2EST22_RS01360

29. GTP 7, 8-8, 9-Dihydrolase (r0777), EC 3.5.4.16
   2,5-Diaminopyrimidine nucleoside triphosphate => 2,5-Diamino-6-(5-triphosphoryl-3,4-trihydroxy-2-oxopentyl)- amino-4-oxopyrimidine  (cytosol)
   Genes: TIA2EST22_RS01360

30. 2-Amino-4-Hydroxy-6- (Erythro-1, 2, 3-Trihydroxypropyl) Dihydropteridine Triphosphate 7, 8-8, 9-Dihydrolase (r0708), EC 3.5.4.16
   7,8-dihydroneopterin 3-triphosphate(4-) + H2O => 2,5-Diamino-6-(5-triphosphoryl-3,4-trihydroxy-2-oxopentyl)- amino-4-oxopyrimidine  (cytosol)
   Genes: TIA2EST22_RS01360

Genes: WP_002517988.1, TIA2EST22_RS05945, 1114967.3.2315.peg, 1114967.3.2029_21_22.peg, WP_002515940.1, WP_002515873.1, WP_002524882.1, WP_002515785.1, 1114967.3.1310.peg, TIA2EST22_RS08270, 1114967.3.1719_12.peg, 1114967.3.867_11_19.peg, 1114967.3.296_7.peg, TIA2EST22_RS01400, WP_002517047.1, WP_002516846.1, 1114967.3.295.peg, TIA2EST22_RS08655, WP_002515979.1, TIA2EST22_RS04135, WP_002517401.1, TIA2EST22_RS02465, TIA2EST22_RS10790, WP_002516034.1, TIA2EST22_RS08610, WP_032496461.1, TIA2EST22_RS00235, 1114967.3.297.peg, TIA2EST22_RS08630, TIA2EST22_RS01360